Glutamate metabolism in Listeria monocytogenes 4a L99
Subsystem of AGORA 1.03 Listeria monocytogenes 4a L99, a genome-scale metabolic model of Listeria monocytogenes 4a L99. It holds 6 reactions and 8 genes.

reaction | equation | compartment | EC | gene rule | PMID
D-alanine transaminase | 2-Oxoglutarate + D-alanine <=> D-Glutamate + pyruvate | cytosol | 2.6.1.21 | 565047.3.peg.1702 | -
glutamate racemase | D-Glutamate <=> L-glutamate(1-) | cytosol | 5.1.1.3 | 565047.3.peg.1231 | -
Glutamine Synthetase | ATP + L-glutamate(1-) + Ammonium => ADP + L-glutamine + H+ + phosphate | cytosol | 6.3.1.2 | 565047.3.peg.1375 | -
L-Glutamate:NADP+ oxidoreductase (transaminating) | 2 L-glutamate(1-) + NADP+ <=> 2-Oxoglutarate + L-glutamine + H+ + NADPH | cytosol | - | 565047.3.peg.1810 and 565047.3.peg.1811 | -
glutamate dehydrogenase (NADP) | L-glutamate(1-) + H2O + NADP+ <=> 2-Oxoglutarate + H+ + NADPH + Ammonium | cytosol | 1.4.1.13, 1.4.1.3, 1.4.1.4 | 565047.3.peg.582 | -
Glutamate Decarboxylase | L-glutamate(1-) + H+ => 4-Aminobutanoate + CO2 | cytosol | 4.1.1.15 | 565047.3.peg.2394 or 565047.3.peg.2465 | -

Genes: 565047.3.peg.1702, 565047.3.peg.1375, 565047.3.peg.2394, 565047.3.peg.2465, 565047.3.peg.582, 565047.3.peg.1810, 565047.3.peg.1811, 565047.3.peg.1231